vibriobactin biosynthesis in an organism or community that the file does not name
Subsystem of Generated from BioCyc Pathway/Genome Database (bernardnguyen/RetSynth), a genome-scale metabolic model of an organism or community that the file does not name. It holds 5 reactions and 3 genes.

1. RXN-10992
   norspermidine-2,3-dihydroxybenzoate + a dihydroxyphenyl-5-methyloxazoline-[VibF] -> dihydroxyphenyl-5-methyloxazoline-norspermidine-2,3-dihydroxybenzoate + a VibF non-ribosomal peptide synthetase + 2 H+  (CCO-CYTOSOL)
   Genes: VC1579

2. RXN-10993
   dihydroxyphenyl-5-methyloxazoline-norspermidine-2,3-dihydroxybenzoate + a dihydroxyphenyl-5-methyloxazoline-[VibF] -> vibriobactin + a VibF non-ribosomal peptide synthetase  (CCO-CYTOSOL)
   Genes: VC1579

3. RXN-10989, EC 6.3.2.-
   a 2,3-dihydroxybenzoyl-[VibB] + L-threonine + a VibF non-ribosomal peptide synthetase + ATP -> a dihydroxyphenyl-5-methyloxazoline-[VibF] + a holo-[VibB aryl-carrier protein] + H2O + AMP + diphosphate + H+  (CCO-CYTOSOL)
   Genes: VC1579

4. RXN-10991
   2,3-dihydroxybenzoyl adenylate + a holo-[VibB aryl-carrier protein] -> a 2,3-dihydroxybenzoyl-[VibB] + AMP + H+  (CCO-CYTOSOL)
   Genes: VC0772

5. RXN-10990
   a 2,3-dihydroxybenzoyl-[VibB] + norspermidine -> norspermidine-2,3-dihydroxybenzoate + a holo-[VibB aryl-carrier protein] + H+  (CCO-CYTOSOL)
   Genes: VC0775

Genes: VC1579, VC0775, VC0772